One subsystem of Reduced_model_CF_WT_P6_Bio142 (LewisLabUCSD/iCHO3K), a genome-scale metabolic model of an organism or community that the file does not name: 14 reactions and 6 genes.

1. 6,7-dihydropteridine reductase, EC 1.5.1.34
   H+ + NADH + 6,7-dihydrobiopterin => NAD+ + tetrahydrobiopterin  (cytosol)
   Genes: Qdpr

2. NADPH:6,7-dihydropteridine oxidoreductase Folate biosynthesis EC:1.5.1.34
   H+ + NADPH + 6,7-dihydrobiopterin <=> NADP+ + tetrahydrobiopterin  (cytosol)
   Genes: Qdpr

3. GTP cyclohydrolase I, EC 3.5.4.16
   h2o + gtp c10h12n5o14p3 => H+ + formate + 2-amino-4-hydroxy-6-(erythro-1,2,3-trihydroxypropyl)dihydropteridine triphosphate  (cytosol)
   Genes: Gch1

4. 6-pyruvoyltetrahydropterin synthase, EC 4.2.3.12
   2-amino-4-hydroxy-6-(erythro-1,2,3-trihydroxypropyl)dihydropteridine triphosphate => inorganic triphosphate + 6-pyruvoyl-5,6,7,8-tetrahydropterin  (cytosol)
   Genes: Pts

5. sepiapterin reductase, EC 1.1.1.153
   2 H+ + 2 NADPH + 6-pyruvoyl-5,6,7,8-tetrahydropterin => 2 NADP+ + tetrahydrobiopterin  (cytosol)
   Genes: Spr

6. 6-Lactoyl-5,6,7,8-tetrahydropterin:NADP+ 2-oxidoreductase, EC 1.1.1.153, 1.1.1.220
   H+ + NADPH + 6-pyruvoyl-5,6,7,8-tetrahydropterin => NADP+ + 6-lactoyl-5,6,7,8-tetrahydropterin  (cytosol)
   Genes: Spr

7. L-Tryptophan,tetrahydrobiopterin:oxygen oxidoreductase (5-hydroxylating) Tryptophan metabolism EC:1.14.16.4, EC 1.1.1.153
   H+ + NADPH + 6-lactoyl-5,6,7,8-tetrahydropterin => NADP+ + tetrahydrobiopterin  (cytosol)
   Genes: Spr

8. 2-Amino-4-hydroxy-6-(erythro-1,2,3-trihydroxypropyl) dihydropteridine triphosphate 7,8-8,9-dihydrolase Folate biosynthesis EC:3.5.4.16
   4 H+ + h2o + 2-amino-4-hydroxy-6-(erythro-1,2,3-trihydroxypropyl)dihydropteridine triphosphate <=> 2,5-diamino-6-(5-triphosphoryl-3,4-trihydroxy-2-oxopentyl)- amino-4-oxopyrimidine  (cytosol)
   Genes: Gch1

9. 2,5-diaminopyrimidine nucleoside triphosphate mutase EC:3.5.4.16
   2,5-diaminopyrimidine nucleoside triphosphate <=> 2,5-diamino-6-(5-triphosphoryl-3,4-trihydroxy-2-oxopentyl)- amino-4-oxopyrimidine  (cytosol)
   Genes: Gch1

10. GTP cyclohydrolase I, nuclear, EC 3.5.4.16
   h2o + gtp c10h12n5o14p3 => H+ + formate + 7,8-dihydroneopterin 3'-triphosphate(4-)  (nucleus)
   Genes: Gch1

11. 6-pyruvoyltetrahydropterin synthase, nuclear, EC 4.2.3.12
   7,8-dihydroneopterin 3'-triphosphate(4-) => triphosphate(4-) + 6-pyruvoyl-5,6,7,8-tetrahydropterin  (nucleus)
   Genes: Pts

12. sepiapterin reductase, nuclear, EC 1.1.1.153
   2 H+ + 2 nadph(-4) + 6-pyruvoyl-5,6,7,8-tetrahydropterin => 2 nadp(-3) + tetrahydrobiopterin  (nucleus)
   Genes: Spr

13. RE0830
   tetrahydrobiopterin-4a-carbinolamine <=> h2o + 7,8-dihydrobiopterin  (cytosol)
   Genes: Pcbd1 or Pcbd2

14. GTP 7,8-8,9-dihydrolase, EC 3.5.4.16
   4 H+ + h2o + gtp c10h12n5o14p3 => formamidopyrimidine nucleoside triphosphate  (cytosol)
   Genes: Gch1

Genes: Qdpr, Gch1, Pts, Pcbd1, Pcbd2, Spr

Subsystem: TETRAHYDROBIOPTERIN METABOLISM